Cardiolipin Biosynthesis CL(i-15:0/i-15:0/i-17:0/i-17:0) (PW451915)

Organism: Homo sapiens
Category: Metabolic

Description:
Cardiolipin (CL) is an important component of the inner mitochondrial membrane where it constitutes about 20% of the total lipid composition. It is essential for the optimal function of numerous enzymes that are involved in mitochondrial energy metabolism (Wikipedia). Cardiolipin biosynthesis occurs mainly in the mitochondria, but there also exists an alternative synthesis route for CDP-diacylglycerol that takes place in the endoplasmic reticulum. This second route may supplement this pathway. All membrane-localized enzymes are coloured dark green in the image. First, dihydroxyacetone phosphate (or glycerone phosphate) from glycolysis is used by the cytosolic enzyme glycerol-3-phosphate dehydrogenase [NAD(+)] to synthesize sn-glycerol 3-phosphate. Second, the mitochondrial outer membrane enzyme glycerol-3-phosphate acyltransferase esterifies an acyl-group to the sn-1 position of sn-glycerol 3-phosphate to form 1-acyl-sn-glycerol 3-phosphate (lysophosphatidic acid or LPA). Third, the enzyme 1-acyl-sn-glycerol-3-phosphate acyltransferase converts LPA into phosphatidic acid (PA or 1,2-diacyl-sn-glycerol 3-phosphate) by esterifying an acyl-group to the sn-2 position of the glycerol backbone. PA is then transferred to the inner mitochondrial membrane to continue cardiolipin synthesis. Fourth, magnesium-dependent phosphatidate cytidylyltransferase catalyzes the conversion of PA into CDP-diacylglycerol. Fifth, CDP-diacylglycerol--glycerol-3-phosphate 3-phosphatidyltransferase synthesizes phosphatidylglycerophosphate (PGP). Sixth, phosphatidylglycerophosphatase and protein-tyrosine phosphatase dephosphorylates PGP to form phosphatidylglycerol (PG). Last, cardiolipin synthase catalyzes the synthesis of cardiolipin by transferring a phosphatidyl group from a second CDP-diacylglycerol to PG. It requires a divalent metal cation cofactor.

Reactions among these elements:
1. Dihydroxyacetone phosphate + NADH => Glycerol 3-phosphate + NAD; enzyme: Glycerol-3-phosphate dehydrogenase [NAD(+)], cytoplasmic (GPD1)
2. Isopentadecanoyl-CoA + Glycerol 3-phosphate => Coenzyme A + LysoPA(i-15:0/0:0); enzyme: Glycerol-3-phosphate acyltransferase

Proteins:
Glycerol-3-phosphate dehydrogenase [NAD(+)], cytoplasmic (GPD1, P21695); 1-Acyl-sn-glycerol-3-phosphate acyltransferase epsilon (AGPAT5, Q9NUQ2); Phosphatidate cytidylyltransferase 2 (CDS2, O95674); CDP-diacylglycerol--glycerol-3-phosphate 3-phosphatidyltransferase, mitochondrial (PGS1, Q32NB8); Phosphatidylglycerophosphatase and protein-tyrosine phosphatase 1 (PTPMT1, Q8WUK0); Cardiolipin synthase (CRLS1, Q9UJA2); Glycerol-3-phosphate acyltransferase

Genes in the diagram:
GPAM

Metabolites:
CDP-DG(i-15:0/i-15:0); CDP-DG(i-17:0/i-17:0); Coenzyme A; Cytidine monophosphate; Cytidine triphosphate; Dihydroxyacetone phosphate; Glycerol 3-phosphate; Hydrogen Ion; Isopentadecanoyl-CoA; LysoPA(i-15:0/0:0); NAD; NADH; PA(i-15:0/i-15:0); PG(16:0/16:0); Phosphate; Pyrophosphate; Water

References:
PMID 16678169, PMID 21173190, PMID 22409430, PMID 16460752